Butanoate metabolism in Saccharomyces cerevisiae S288C
Subsystem of The Consensus Genome-Scale Metabolic Model of Yeast (hongzhonglu/digital_cell_course), a genome-scale metabolic model of Saccharomyces cerevisiae S288C. It holds 4 reactions and 5 genes.

reaction | equation | compartment | EC | gene rule | PMID
(R,R)-butanediol dehydrogenase | (R,R)-2,3-butanediol + NAD <=> (R)-acetoin + H+ + NADH | cytoplasm | 1.1.1.4 | BDH1 [YAL060W] | -
acetaldehyde condensation | 2 acetaldehyde => (R)-acetoin | cytoplasm | 4.1.1.-, 4.1.1.1, 4.1.1.43, 4.1.1.74 | PDC6 [YGR087C] or PDC1 [YLR044C] or PDC5 [YLR134W] | 12902239
Acetoacetate:CoA ligase (AMP-forming) | ATP + CoA + acetoacetate => acetoacetyl-CoA + AMP + diphosphate | cytoplasm | 6.2.1.16 | - | -
meso-2,3-butanediol dehydrogenase | NAD + meso-2,3-butanediol <=> H+ + NADH + acetoin | cytoplasm | 1.1.1.- | BDH2 [YAL061W] or BDH1 [YAL060W] | -